One subsystem of AGORA2 Escherichia coli KTE179, a genome-scale metabolic model of Escherichia coli KTE179, version 2.01: 1134 reactions (part 4 of 5).

678. potassium diffusion extracellular to periplasm
   potassium [extracellular space] ⇌ potassium [periplasm]

679. potassium transport via uniport reversible (facilitated diffusion), periplasmatic
   potassium [periplasm] ⇌ potassium [cytosol]

680. potassium proton antiporter irreversible, periplasmatic
   H+ [periplasm] + potassium [cytosol] → H+ [cytosol] + potassium [periplasm]

681. Lactulose diffusion extracellular to periplasm
   Lactulose [extracellular space] ⇌ Lactulose [periplasm]

682. Lactulose transport via proton symport, periplasmatic
   H+ [periplasm] + Lactulose [periplasm] ⇌ H+ [cytosol] + Lactulose [cytosol]

683. D-lactate diffusion extracellular to periplasm
   D-lactate [extracellular space] ⇌ D-lactate [periplasm]

684. D-Lactate Transport via Proton Symport, periplasmatic
   H+ [periplasm] + D-lactate [periplasm] ⇌ H+ [cytosol] + D-lactate [cytosol]

685. L-lactate diffusion extracellular to periplasm
   L-lactate [extracellular space] ⇌ L-lactate [periplasm]

686. L-Lactate Reversible Transport via Proton Symport, periplasmatic
   H+ [periplasm] + L-lactate [periplasm] ⇌ H+ [cytosol] + L-lactate [cytosol]

687. Lactose diffusion extracellular to periplasm
   Lactose [extracellular space] ⇌ Lactose [periplasm]

688. lactose transport via ABC system (import), periplasmatic
   ATP [cytosol] + H2O [cytosol] + Lactose [periplasm] → ADP [cytosol] + H+ [cytosol] + Lactose [cytosol] + phosphate [cytosol]

689. Lactose transport via proton symport, periplasmatic
   H+ [periplasm] + Lactose [periplasm] ⇌ H+ [cytosol] + Lactose [cytosol]

690. L-cysteate(1-) diffusion extracellular to periplasm
   L-cysteate(1-) [extracellular space] ⇌ L-cysteate(1-) [periplasm]

691. L-cysteate transport via ABC system, periplasmatic
   L-cysteate(1-) [periplasm] + ATP [cytosol] + H2O [cytosol] → L-cysteate(1-) [cytosol] + ADP [cytosol] + H+ [cytosol] + phosphate [cytosol]

692. L-leucine diffusion extracellular to periplasm
   L-leucine [extracellular space] ⇌ L-leucine [periplasm]

693. L-leucine transport via ABC system, periplasmatic
   ATP [cytosol] + H2O [cytosol] + L-leucine [periplasm] → ADP [cytosol] + H+ [cytosol] + L-leucine [cytosol] + phosphate [cytosol]

694. L-leucine reversible transport via proton symport, periplasmatic
   H+ [periplasm] + L-leucine [periplasm] ⇌ H+ [cytosol] + L-leucine [cytosol]

695. beta-glucuronidase reaction product export Losartan-E3174/ losartan-M6, periplasmatic
   Losartan-E3174/ losartan-M6 [cytosol] → Losartan-E3174/ losartan-M6 [periplasm]

696. Losartan-E3174/ losartan-M6 diffusion extracellular to periplasm
   Losartan-E3174/ losartan-M6 [extracellular space] ⇌ Losartan-E3174/ losartan-M6 [periplasm]

697. Losartan-N1-glucuronide diffusion extracellular to periplasm
   Losartan-N1-glucuronide [extracellular space] ⇌ Losartan-N1-glucuronide [periplasm]

698. Glucuronate transport in via proton symport Losartan-N1-glucuronide, periplasmatic
   H+ [periplasm] + Losartan-N1-glucuronide [periplasm] → H+ [cytosol] + Losartan-N1-glucuronide [cytosol]

699. Losartan-M4 (glucuronide derivative) diffusion extracellular to periplasm
   Losartan-M4 (glucuronide derivative) [extracellular space] ⇌ Losartan-M4 (glucuronide derivative) [periplasm]

700. Glucuronate transport in via proton symport Losartan-M4 (glucuronide derivative), periplasmatic
   H+ [periplasm] + Losartan-M4 (glucuronide derivative) [periplasm] → H+ [cytosol] + Losartan-M4 (glucuronide derivative) [cytosol]

701. Losartan-N2-glucuronide / Losartan-M7 diffusion extracellular to periplasm
   Losartan-N2-glucuronide / Losartan-M7 [extracellular space] ⇌ Losartan-N2-glucuronide / Losartan-M7 [periplasm]

702. Glucuronate transport in via proton symport Losartan-N2-glucuronide / Losartan-M7, periplasmatic
   H+ [periplasm] + Losartan-N2-glucuronide / Losartan-M7 [periplasm] → H+ [cytosol] + Losartan-N2-glucuronide / Losartan-M7 [cytosol]

703. beta-glucuronidase reaction product export Losartan, periplasmatic
   Losartan [cytosol] → Losartan [periplasm]

704. Losartan diffusion extracellular to periplasm
   Losartan [extracellular space] ⇌ Losartan [periplasm]

705. Glycodeoxycholic Acid diffusion extracellular to periplasm
   Glycodeoxycholic Acid [extracellular space] ⇌ Glycodeoxycholic Acid [periplasm]

706. Maltohexaose diffusion extracellular to periplasm
   Maltohexaose [extracellular space] ⇌ Maltohexaose [periplasm]

707. maltohexaose transport via ABC system, periplasmatic
   ATP [cytosol] + H2O [cytosol] + Maltohexaose [periplasm] → ADP [cytosol] + H+ [cytosol] + Maltohexaose [cytosol] + phosphate [cytosol]

708. maltotriose diffusion extracellular to periplasm
   maltotriose [extracellular space] ⇌ maltotriose [periplasm]

709. Maltotriose transport via ABC system, periplasmatic, EC 3.6.3
   ATP [cytosol] + H2O [cytosol] + maltotriose [periplasm] → ADP [cytosol] + H+ [cytosol] + maltotriose [cytosol] + phosphate [cytosol]

710. Maltose diffusion extracellular to periplasm
   Maltose [extracellular space] ⇌ Maltose [periplasm]

711. maltose transport via ABC system, periplasmatic, EC 3.6.3.19
   ATP [cytosol] + H2O [cytosol] + Maltose [periplasm] → ADP [cytosol] + H+ [cytosol] + Maltose [cytosol] + phosphate [cytosol]

712. maltose transport via PEP:Pyr PTS, periplasmatic
   Maltose [periplasm] + Phosphoenolpyruvate [cytosol] → Maltose 6-phosphate [cytosol] + Pyruvate [cytosol]

713. (S)-malate(2-) diffusion extracellular to periplasm
   L-malate [extracellular space] ⇌ L-malate [periplasm]

714. Malate transport via proton symport (2 H), periplasmatic
   2 H+ [periplasm] + L-malate [periplasm] → 2 H+ [cytosol] + L-malate [cytosol]

715. L-malate reversible transport via proton symport, periplasmatic
   H+ [periplasm] + L-malate [periplasm] ⇌ H+ [cytosol] + L-malate [cytosol]

716. D-Mannose 6-phosphate diffusion extracellular to periplasm
   D-Mannose 6-phosphate [extracellular space] ⇌ D-Mannose 6-phosphate [periplasm]

717. Mannose-6-phosphate transport via phosphate antiport, periplasmatic
   D-Mannose 6-phosphate [periplasm] + 2 phosphate [cytosol] → D-Mannose 6-phosphate [cytosol] + 2 phosphate [periplasm]

718. mannotriose (beta-1,4) diffusion extracellular to periplasm
   mannotriose (beta-1,4) [extracellular space] ⇌ mannotriose (beta-1,4) [periplasm]

719. mannotriose transport via ABC transporter, periplasmatic
   ATP [cytosol] + H2O [cytosol] + mannotriose (beta-1,4) [periplasm] → ADP [cytosol] + H+ [cytosol] + mannotriose (beta-1,4) [cytosol] + phosphate [cytosol]

720. D-Mannose diffusion extracellular to periplasm
   D-Mannose [extracellular space] ⇌ D-Mannose [periplasm]

721. mannose transport via ABC transporter, periplasmatic
   ATP [cytosol] + H2O [cytosol] + D-Mannose [periplasm] → ADP [cytosol] + H+ [cytosol] + D-Mannose [cytosol] + phosphate [cytosol]

722. D-mannose transport via PEP:Pyr PTS, periplasmatic
   D-Mannose [periplasm] + Phosphoenolpyruvate [cytosol] → D-Mannose 6-phosphate [cytosol] + Pyruvate [cytosol]

723. Midazolam-Glucuronide diffusion extracellular to periplasm
   Midazolam-Glucuronide [extracellular space] ⇌ Midazolam-Glucuronide [periplasm]

724. Glucuronate transport in via proton symport Midazolam-glucuronide, periplasmatic
   H+ [periplasm] + Midazolam-Glucuronide [periplasm] → H+ [cytosol] + Midazolam-Glucuronide [cytosol]

725. Midazolam Glucuronide diffusion extracellular to periplasm
   Midazolam Glucuronide [extracellular space] ⇌ Midazolam Glucuronide [periplasm]

726. Glucuronate transport in via proton symport Midazolam Glucuronide, periplasmatic
   H+ [periplasm] + Midazolam Glucuronide [periplasm] → H+ [cytosol] + Midazolam Glucuronide [cytosol]

727. beta-glucuronidase reaction product export Midazolam, periplasmatic
   Midazolam [cytosol] → Midazolam [periplasm]

728. Midazolam diffusion extracellular to periplasm
   Midazolam [extracellular space] ⇌ Midazolam [periplasm]

729. methanol diffusion extracellular to periplasm
   methanol [extracellular space] ⇌ methanol [periplasm]

730. Methanol Diffusion, periplasmatic
   methanol [periplasm] ⇌ methanol [cytosol]

731. L-methionyl-L-alanine diffusion extracellular to periplasm
   L-methionyl-L-alanine [extracellular space] ⇌ L-methionyl-L-alanine [periplasm]

732. L-methionyl-L-alanine transport via ABC system, periplasmatic
   ATP [cytosol] + H2O [cytosol] + L-methionyl-L-alanine [periplasm] → ADP [cytosol] + H+ [cytosol] + L-methionyl-L-alanine [cytosol] + phosphate [cytosol]

733. L-methionine-R-sulfoxide diffusion extracellular to periplasm
   L-methionine-R-sulfoxide [extracellular space] ⇌ L-methionine-R-sulfoxide [periplasm]

734. L-methionine R-oxide transport via ABC system, periplasmatic
   ATP [cytosol] + H2O [cytosol] + L-methionine-R-sulfoxide [periplasm] → ADP [cytosol] + H+ [cytosol] + L-methionine-R-sulfoxide [cytosol] + phosphate [cytosol]

735. L-Methionine Sulfoxide diffusion extracellular to periplasm
   L-Methionine Sulfoxide [extracellular space] ⇌ L-Methionine Sulfoxide [periplasm]

736. L-methionine S-oxide transport via ABC system, periplasmatic
   ATP [cytosol] + H2O [cytosol] + L-Methionine Sulfoxide [periplasm] → ADP [cytosol] + H+ [cytosol] + L-Methionine Sulfoxide [cytosol] + phosphate [cytosol]

737. D-Methionine diffusion extracellular to periplasm
   D-Methionine [extracellular space] ⇌ D-Methionine [periplasm]

738. D-methionine transport via ABC system, periplasmatic
   ATP [cytosol] + H2O [cytosol] + D-Methionine [periplasm] → ADP [cytosol] + H+ [cytosol] + D-Methionine [cytosol] + phosphate [cytosol]

739. L-methionine diffusion extracellular to periplasm
   L-methionine [extracellular space] ⇌ L-methionine [periplasm]

740. magnesium diffusion extracellular to periplasm
   magnesium [extracellular space] ⇌ magnesium [periplasm]

741. magnesium transport via ABC system, periplasmatic
   ATP [cytosol] + H2O [cytosol] + magnesium [periplasm] → ADP [cytosol] + H+ [cytosol] + magnesium [cytosol] + phosphate [cytosol]

742. magnesium transport in/out via permease (no H+), periplasmatic
   magnesium [cytosol] ⇌ magnesium [periplasm]

743. Misonidazole Glucuronide diffusion extracellular to periplasm
   Misonidazole Glucuronide [extracellular space] ⇌ Misonidazole Glucuronide [periplasm]

744. Glucuronate transport in via proton symport Misonidazole Glucuronide, periplasmatic
   H+ [periplasm] + Misonidazole Glucuronide [periplasm] → H+ [cytosol] + Misonidazole Glucuronide [cytosol]

745. beta-glucuronidase reaction product export Misonidazole, periplasmatic
   Misonidazole [cytosol] → Misonidazole [periplasm]

746. Misonidazole diffusion extracellular to periplasm
   Misonidazole [extracellular space] ⇌ Misonidazole [periplasm]

747. Menaquinone Secretion/ Uptake (Menaquinone 8), periplasmatic
   Menaquinone 8 [cytosol] ⇌ Menaquinone 8 [periplasm]

748. Menaquinone 8 diffusion extracellular to periplasm
   Menaquinone 8 [extracellular space] ⇌ Menaquinone 8 [periplasm]

749. Mn2+ diffusion extracellular to periplasm
   Mn2+ [extracellular space] ⇌ Mn2+ [periplasm]

750. manganese transport via ABC system, periplasmatic
   ATP [cytosol] + H2O [cytosol] + Mn2+ [periplasm] → ADP [cytosol] + H+ [cytosol] + Mn2+ [cytosol] + phosphate [cytosol]

751. manganese transport in via proton symport, periplasmatic
   H+ [periplasm] + Mn2+ [periplasm] → H+ [cytosol] + Mn2+ [cytosol]

752. D-Mannitol diffusion extracellular to periplasm
   D-Mannitol [extracellular space] ⇌ D-Mannitol [periplasm]

753. mannitol transport via PEP:Pyr PTS, periplasmatic
   D-Mannitol [periplasm] + Phosphoenolpyruvate [cytosol] → D-Mannitol 1-phosphate [cytosol] + Pyruvate [cytosol]

754. 3-(n-Morpholino)Propanesulfonic Acid diffusion extracellular to periplasm
   3-(n-Morpholino)Propanesulfonic Acid [extracellular space] ⇌ 3-(n-Morpholino)Propanesulfonic Acid [periplasm]

755. MOPS transport via ABC system, periplasmatic
   ATP [cytosol] + H2O [cytosol] + 3-(n-Morpholino)Propanesulfonic Acid [periplasm] → ADP [cytosol] + H+ [cytosol] + 3-(n-Morpholino)Propanesulfonic Acid [cytosol] + phosphate [cytosol]

756. Menaquinone 7 secretion, periplasmatic
   Menaquinone 7 [cytosol] → Menaquinone 7 [periplasm]

757. Menaquinone 7 diffusion extracellular to periplasm
   Menaquinone 7 [extracellular space] ⇌ Menaquinone 7 [periplasm]

758. Morphine 3-Glucuronide diffusion extracellular to periplasm
   Morphine 3-Glucuronide [extracellular space] ⇌ Morphine 3-Glucuronide [periplasm]

759. Glucuronate transport in via proton symport Morphine 3-Glucuronide, periplasmatic
   H+ [periplasm] + Morphine 3-Glucuronide [periplasm] → H+ [cytosol] + Morphine 3-Glucuronide [cytosol]

760. Morphine 6-Glucuronide diffusion extracellular to periplasm
   Morphine 6-Glucuronide [extracellular space] ⇌ Morphine 6-Glucuronide [periplasm]

761. Glucuronate transport in via proton symport Morphine 6-Glucuronide, periplasmatic
   H+ [periplasm] + Morphine 6-Glucuronide [periplasm] → H+ [cytosol] + Morphine 6-Glucuronide [cytosol]

762. beta-glucuronidase reaction product export Morphine, periplasmatic
   Morphine [cytosol] → Morphine [periplasm]

763. Morphine diffusion extracellular to periplasm
   Morphine [extracellular space] ⇌ Morphine [periplasm]

764. methanesulfonate diffusion extracellular to periplasm
   methanesulfonate [extracellular space] ⇌ methanesulfonate [periplasm]

765. methanesulfonate transport via ABC system (periplasm), periplasmatic
   ATP [cytosol] + H2O [cytosol] + methanesulfonate [periplasm] → ADP [cytosol] + H+ [cytosol] + methanesulfonate [cytosol] + phosphate [cytosol]

766. Transport of Thf, Extracellular , periplasmatic
   5-Methyltetrahydrofolate [cytosol] → 5-Methyltetrahydrofolate [periplasm]

767. Metronidazole Beta-D-Glucuronide diffusion extracellular to periplasm
   Metronidazole Beta-D-Glucuronide [extracellular space] ⇌ Metronidazole Beta-D-Glucuronide [periplasm]

768. Glucuronate transport in via proton symport Metronidazole Beta-D-Glucuronide, periplasmatic
   H+ [periplasm] + Metronidazole Beta-D-Glucuronide [periplasm] → H+ [cytosol] + Metronidazole Beta-D-Glucuronide [cytosol]

769. beta-glucuronidase reaction product export Metronidazole, periplasmatic
   Metronidazole [cytosol] → Metronidazole [periplasm]

770. Metronidazole diffusion extracellular to periplasm
   Metronidazole [extracellular space] ⇌ Metronidazole [periplasm]

771. Sodium diffusion extracellular to periplasm
   Sodium [extracellular space] ⇌ Sodium [periplasm]

772. Nicotinic acid transport by proton symport reversible, periplasmatic
   H+ [cytosol] + Nicotinate [cytosol] ⇌ H+ [periplasm] + Nicotinate [periplasm]

773. Nicotinate diffusion extracellular to periplasm
   Nicotinate [extracellular space] ⇌ Nicotinate [periplasm]

774. Sodium Proton Antiporter (H:Na Is 1:1), periplasmatic
   H+ [periplasm] + Sodium [cytosol] ⇌ H+ [cytosol] + Sodium [periplasm]

775. Nicotinamide transport by proton symport reversible, periplasmatic
   H+ [cytosol] + Nicotinamide [cytosol] ⇌ H+ [periplasm] + Nicotinamide [periplasm]

776. Nicotinamide diffusion extracellular to periplasm
   Nicotinamide [extracellular space] ⇌ Nicotinamide [periplasm]

777. Transport of Ammonium ion, periplasmatic
   Ammonium [periplasm] ⇌ Ammonium [cytosol]

778. Ammonium diffusion extracellular to periplasm
   Ammonium [extracellular space] ⇌ Ammonium [periplasm]

779. NMN diffusion extracellular to periplasm
   NMN [extracellular space] ⇌ NMN [periplasm]

780. NMN permease, periplasmatic
   NMN [periplasm] → NMN [cytosol]

781. Nitrite diffusion extracellular to periplasm
   Nitrite [extracellular space] ⇌ Nitrite [periplasm]

782. nitrite transport in via proton symport, irreversible, periplasmatic
   H+ [periplasm] + Nitrite [periplasm] → H+ [cytosol] + Nitrite [cytosol]

783. nitrate transport in via nitrite antiport, periplasmatic
   Nitrite [cytosol] + Nitrate [periplasm] → Nitrite [periplasm] + Nitrate [cytosol]

784. Nitrate diffusion extracellular to periplasm
   Nitrate [extracellular space] ⇌ Nitrate [periplasm]

785. nitrate transport via ABC system, periplasmatic, EC 3.6.3.26
   ATP [cytosol] + H2O [cytosol] + Nitrate [periplasm] → ADP [cytosol] + H+ [cytosol] + Nitrate [cytosol] + phosphate [cytosol]

786. nitrate transport in via proton symport, periplasmatic
   H+ [periplasm] + Nitrate [periplasm] → H+ [cytosol] + Nitrate [cytosol]

787. Nisoldipine (M5) Glucuronide diffusion extracellular to periplasm
   Nisoldipine (M5) Glucuronide [extracellular space] ⇌ Nisoldipine (M5) Glucuronide [periplasm]

788. Glucuronate transport in via proton symport Nisoldipine (M5) Glucuronide, periplasmatic
   H+ [periplasm] + Nisoldipine (M5) Glucuronide [periplasm] → H+ [cytosol] + Nisoldipine (M5) Glucuronide [cytosol]

789. beta-glucuronidase reaction product export Nisoldipine (M5), periplasmatic
   Nisoldipine (M5) [cytosol] → Nisoldipine (M5) [periplasm]

790. Nisoldipine (M5) diffusion extracellular to periplasm
   Nisoldipine (M5) [extracellular space] ⇌ Nisoldipine (M5) [periplasm]

791. Norverapamil Glucuronide diffusion extracellular to periplasm
   Norverapamil Glucuronide [extracellular space] ⇌ Norverapamil Glucuronide [periplasm]

792. Glucuronate transport in via proton symport Norverapamil Glucuronide, periplasmatic
   H+ [periplasm] + Norverapamil Glucuronide [periplasm] → H+ [cytosol] + Norverapamil Glucuronide [cytosol]

793. Norverapamil diffusion extracellular to periplasm
   Norverapamil [extracellular space] ⇌ Norverapamil [periplasm]

794. N-Hydroxylated Phenacetin Glucuronide diffusion extracellular to periplasm
   N-Hydroxylated Phenacetin Glucuronide [extracellular space] ⇌ N-Hydroxylated Phenacetin Glucuronide [periplasm]

795. Glucuronate transport in via proton symport N-Hydroxylated Phenacetin Glucuronide, periplasmatic
   N-Hydroxylated Phenacetin Glucuronide [periplasm] + H+ [periplasm] → N-Hydroxylated Phenacetin Glucuronide [cytosol] + H+ [cytosol]

796. beta-glucuronidase reaction product export N-Hydroxylated Phenacetin, periplasmatic
   N-Hydroxylated Phenacetin [cytosol] → N-Hydroxylated Phenacetin [periplasm]

797. N-Hydroxylated Phenacetin diffusion extracellular to periplasm
   N-Hydroxylated Phenacetin [extracellular space] ⇌ N-Hydroxylated Phenacetin [periplasm]

798. O2 transport in via diffusion, periplasmatic
   O2 [periplasm] → O2 [cytosol]

799. O2 diffusion extracellular to periplasm
   O2 [extracellular space] ⇌ O2 [periplasm]

800. octadecanoate (n-C18:0) diffusion extracellular to periplasm
   octadecanoate (n-C18:0) [extracellular space] ⇌ octadecanoate (n-C18:0) [periplasm]

801. Octadecanoate transport via proton symport, periplasmatic
   H+ [periplasm] + octadecanoate (n-C18:0) [periplasm] → H+ [cytosol] + octadecanoate (n-C18:0) [cytosol]

802. O-Desmethylepigalantamine Glucuronide diffusion extracellular to periplasm
   O-Desmethylepigalantamine Glucuronide [extracellular space] ⇌ O-Desmethylepigalantamine Glucuronide [periplasm]

803. Glucuronate transport in via proton symport O-Desmethylepigalantamine Glucuronide, periplasmatic
   H+ [periplasm] + O-Desmethylepigalantamine Glucuronide [periplasm] → H+ [cytosol] + O-Desmethylepigalantamine Glucuronide [cytosol]

804. beta-glucuronidase reaction product export O-Desmethylepigalantamine, periplasmatic
   O-Desmethylepigalantamine [cytosol] → O-Desmethylepigalantamine [periplasm]

805. O-Desmethylepigalantamine diffusion extracellular to periplasm
   O-Desmethylepigalantamine [extracellular space] ⇌ O-Desmethylepigalantamine [periplasm]

806. O-Desmethylgalantamine Glucuronide diffusion extracellular to periplasm
   O-Desmethylgalantamine Glucuronide [extracellular space] ⇌ O-Desmethylgalantamine Glucuronide [periplasm]

807. Glucuronate transport in via proton symport O-Desmethylgalantamine Glucuronide, periplasmatic
   H+ [periplasm] + O-Desmethylgalantamine Glucuronide [periplasm] → H+ [cytosol] + O-Desmethylgalantamine Glucuronide [cytosol]

808. beta-glucuronidase reaction product export O-Desmethylgalantamine, periplasmatic
   O-Desmethylgalantamine [cytosol] → O-Desmethylgalantamine [periplasm]

809. O-Desmethylgalantamine diffusion extracellular to periplasm
   O-Desmethylgalantamine [extracellular space] ⇌ O-Desmethylgalantamine [periplasm]

810. Etravarine Monohydroxylated Glucuronide (M7) diffusion extracellular to periplasm
   Etravarine Monohydroxylated Glucuronide (M7) [extracellular space] ⇌ Etravarine Monohydroxylated Glucuronide (M7) [periplasm]

811. Glucuronate transport in via proton symport Etravarine Monohydroxylated Glucuronide (M7), periplasmatic
   H+ [periplasm] + Etravarine Monohydroxylated Glucuronide (M7) [periplasm] → H+ [cytosol] + Etravarine Monohydroxylated Glucuronide (M7) [cytosol]

812. beta-glucuronidase reaction product export Etravarine Monohydroxylated (M1  M2  M3), periplasmatic
   Etravarine Monohydroxylated (M1, M2, M3) [cytosol] → Etravarine Monohydroxylated (M1, M2, M3) [periplasm]

813. Etravarine Monohydroxylated (M1, M2, M3) diffusion extracellular to periplasm
   Etravarine Monohydroxylated (M1, M2, M3) [extracellular space] ⇌ Etravarine Monohydroxylated (M1, M2, M3) [periplasm]

814. Phenobarbital O-Glucuronide diffusion extracellular to periplasm
   Phenobarbital O-Glucuronide [extracellular space] ⇌ Phenobarbital O-Glucuronide [periplasm]

815. Glucuronate transport in via proton symport Phenobarbital O-Glucuronide, periplasmatic
   H+ [periplasm] + Phenobarbital O-Glucuronide [periplasm] → H+ [cytosol] + Phenobarbital O-Glucuronide [cytosol]

816. beta-glucuronidase reaction product export P-Hydroxyphenobarbital, periplasmatic
   P-Hydroxyphenobarbital [cytosol] → P-Hydroxyphenobarbital [periplasm]

817. P-Hydroxyphenobarbital diffusion extracellular to periplasm
   P-Hydroxyphenobarbital [extracellular space] ⇌ P-Hydroxyphenobarbital [periplasm]

818. Oxalate secretion by diffusion, periplasmatic
   oxalate(2-) [cytosol] → oxalate(2-) [periplasm]

819. oxalate(2-) diffusion extracellular to periplasm
   oxalate(2-) [extracellular space] ⇌ oxalate(2-) [periplasm]

820. phenylacetate diffusion extracellular to periplasm
   phenylacetate [extracellular space] ⇌ phenylacetate [periplasm]

821. phenylacetate transport in via proton symporter, periplasmatic
   H+ [periplasm] + phenylacetate [periplasm] ⇌ H+ [cytosol] + phenylacetate [cytosol]

822. Lead diffusion extracellular to periplasm
   Lead [extracellular space] ⇌ Lead [periplasm]

823. Lead (Pb+2) ABC transporter, periplasmatic
   ATP [cytosol] + H2O [cytosol] + Lead [cytosol] → ADP [cytosol] + H+ [cytosol] + Lead [periplasm] + phosphate [cytosol]

824. p-Cresol diffusion extracellular to periplasm
   p-Cresol [extracellular space] ⇌ p-Cresol [periplasm]

825. p-cresol transport via proton symport, periplasmatic
   H+ [periplasm] + p-Cresol [periplasm] ⇌ H+ [cytosol] + p-Cresol [cytosol]

826. Protoheme diffusion extracellular to periplasm
   Protoheme [extracellular space] ⇌ Protoheme [periplasm]

827. Heme transport via ABC system, periplasmatic
   ATP [cytosol] + H2O [cytosol] + Protoheme [periplasm] → ADP [cytosol] + H+ [cytosol] + Protoheme [cytosol] + phosphate [cytosol]

828. L-phenylalanine diffusion extracellular to periplasm
   L-phenylalanine [extracellular space] ⇌ L-phenylalanine [periplasm]

829. L-phenylalanine transport via proton symport, periplasmatic
   H+ [periplasm] + L-phenylalanine [periplasm] → H+ [cytosol] + L-phenylalanine [cytosol]

830. Transport of L-Phenylalanine  via Diffusion, periplasmatic
   L-phenylalanine [periplasm] ⇌ L-phenylalanine [cytosol]

831. 3-(3-Hydroxyphenyl)Propionate Glucuronide diffusion extracellular to periplasm
   3-(3-Hydroxyphenyl)Propionate Glucuronide [extracellular space] ⇌ 3-(3-Hydroxyphenyl)Propionate Glucuronide [periplasm]

832. Glucuronate transport in via proton symport 3-(3-Hydroxyphenyl)Propionate Glucuronide, periplasmatic
   H+ [periplasm] + 3-(3-Hydroxyphenyl)Propionate Glucuronide [periplasm] → H+ [cytosol] + 3-(3-Hydroxyphenyl)Propionate Glucuronide [cytosol]

833. beta-glucuronidase reaction product export 3-(3-hydroxyphenyl)propionate, periplasmatic
   p-hydroxyphenylpropionic acid [cytosol] → p-hydroxyphenylpropionic acid [periplasm]

834. p-hydroxyphenylpropionic acid diffusion extracellular to periplasm
   p-hydroxyphenylpropionic acid [extracellular space] ⇌ p-hydroxyphenylpropionic acid [periplasm]

835. Phenacetin Glucuronide diffusion extracellular to periplasm
   Phenacetin Glucuronide [extracellular space] ⇌ Phenacetin Glucuronide [periplasm]

836. Glucuronate transport in via proton symport Phenacetin Glucuronide, periplasmatic
   H+ [periplasm] + Phenacetin Glucuronide [periplasm] → H+ [cytosol] + Phenacetin Glucuronide [cytosol]

837. Pimelate diffusion extracellular to periplasm
   Pimelate [extracellular space] ⇌ Pimelate [periplasm]

838. pimelate transport via diffusion, reversible, periplasmatic
   Pimelate [periplasm] ⇌ Pimelate [cytosol]

839. phosphate transport via ABC system, periplasmatic
   ATP [cytosol] + H2O [cytosol] + phosphate [periplasm] → ADP [cytosol] + H+ [cytosol] + 2 phosphate [cytosol]

840. PIt6b irreversible, periplasmatic
   H+ [periplasm] + phosphate [periplasm] → H+ [cytosol] + phosphate [cytosol]

841. PIt7ir, periplasmatic
   3 Sodium [periplasm] + phosphate [periplasm] → 3 Sodium [cytosol] + phosphate [cytosol]

842. hydrogenphosphate diffusion extracellular to periplasm
   phosphate [extracellular space] ⇌ phosphate [periplasm]

843. (R)-Pantothenate diffusion extracellular to periplasm
   (R)-Pantothenate [extracellular space] ⇌ (R)-Pantothenate [periplasm]

844. Pantothenate sodium symporter, periplasmatic
   Sodium [periplasm] + (R)-Pantothenate [periplasm] → Sodium [cytosol] + (R)-Pantothenate [cytosol]

845. Propionate transport via proton symport reversible, periplasmatic
   H+ [cytosol] + Propionate [cytosol] ⇌ H+ [periplasm] + Propionate [periplasm]

846. propionate diffusion extracellular to periplasm
   Propionate [extracellular space] ⇌ Propionate [periplasm]

847. Diphosphate exporter, periplasmatic
   Diphosphate [cytosol] → Diphosphate [periplasm]

848. Diphosphate diffusion extracellular to periplasm
   Diphosphate [extracellular space] ⇌ Diphosphate [periplasm]

849. Phenylpropanoate diffusion extracellular to periplasm
   Phenylpropanoate [extracellular space] ⇌ Phenylpropanoate [periplasm]

850. 3-phenylpropionate transport via proton symport, reversible, periplasmatic
   H+ [periplasm] + Phenylpropanoate [periplasm] ⇌ H+ [cytosol] + Phenylpropanoate [cytosol]

851. Probenecid Acyl Beta-D-Glucuronide diffusion extracellular to periplasm
   Probenecid Acyl Beta-D-Glucuronide [extracellular space] ⇌ Probenecid Acyl Beta-D-Glucuronide [periplasm]

852. Glucuronate transport in via proton symport Probenecid Acyl Beta-D-Glucuronide, periplasmatic
   H+ [periplasm] + Probenecid Acyl Beta-D-Glucuronide [periplasm] → H+ [cytosol] + Probenecid Acyl Beta-D-Glucuronide [cytosol]

853. beta-glucuronidase reaction product export Probenecid, periplasmatic
   Probenecid [cytosol] → Probenecid [periplasm]

854. Probenecid diffusion extracellular to periplasm
   Probenecid [extracellular space] ⇌ Probenecid [periplasm]

855. Prontosil Glucuronide diffusion extracellular to periplasm
   Prontosil Glucuronide [extracellular space] ⇌ Prontosil Glucuronide [periplasm]

856. Glucuronate transport in via proton symport Prontosil Glucuronide, periplasmatic
   H+ [periplasm] + Prontosil Glucuronide [periplasm] → H+ [cytosol] + Prontosil Glucuronide [cytosol]

857. beta-glucuronidase reaction product export Prontosil, periplasmatic
   Prontosil [cytosol] → Prontosil [periplasm]

858. Prontosil diffusion extracellular to periplasm
   Prontosil [extracellular space] ⇌ Prontosil [periplasm]

859. Propranolol Glucuronide diffusion extracellular to periplasm
   Propranolol Glucuronide [extracellular space] ⇌ Propranolol Glucuronide [periplasm]

860. Glucuronate transport in via proton symport Propranolol Glucuronide, periplasmatic
   H+ [periplasm] + Propranolol Glucuronide [periplasm] → H+ [cytosol] + Propranolol Glucuronide [cytosol]

861. beta-glucuronidase reaction product export Propranolol, periplasmatic
   Propranolol [cytosol] → Propranolol [periplasm]

862. Propranolol diffusion extracellular to periplasm
   Propranolol [extracellular space] ⇌ Propranolol [periplasm]

863. L-proline diffusion extracellular to periplasm
   L-proline [extracellular space] ⇌ L-proline [periplasm]

864. Transport of Proline via Pat4, periplasmatic
   L-proline [periplasm] ⇌ L-proline [cytosol]

865. L-proline transport via ABC system, periplasmatic
   ATP [cytosol] + H2O [cytosol] + L-proline [periplasm] → ADP [cytosol] + H+ [cytosol] + phosphate [cytosol] + L-proline [cytosol]

866. L proline transport in via proton symport, periplasmatic
   H+ [periplasm] + L-proline [periplasm] → H+ [cytosol] + L-proline [cytosol]

867. Na+/Proline-L Symporter, periplasmatic
   Sodium [periplasm] + L-proline [periplasm] → Sodium [cytosol] + L-proline [cytosol]

868. Paroxetine Mii Glucuronide diffusion extracellular to periplasm
   Paroxetine Mii Glucuronide [extracellular space] ⇌ Paroxetine Mii Glucuronide [periplasm]

869. Glucuronate transport in via proton symport Paroxetine Mii Glucuronide, periplasmatic
   H+ [periplasm] + Paroxetine Mii Glucuronide [periplasm] → H+ [cytosol] + Paroxetine Mii Glucuronide [cytosol]

870. beta-glucuronidase reaction product export Paroxetine Mii, periplasmatic
   Paroxetine Mii [cytosol] → Paroxetine Mii [periplasm]

871. Paroxetine Mii diffusion extracellular to periplasm
   Paroxetine Mii [extracellular space] ⇌ Paroxetine Mii [periplasm]

872. Paroxetine Mi Glucuronide diffusion extracellular to periplasm
   Paroxetine Mi Glucuronide [extracellular space] ⇌ Paroxetine Mi Glucuronide [periplasm]

873. Glucuronate transport in via proton symport Paroxetine Mi Glucuronide, periplasmatic
   H+ [periplasm] + Paroxetine Mi Glucuronide [periplasm] → H+ [cytosol] + Paroxetine Mi Glucuronide [cytosol]

874. beta-glucuronidase reaction product export Paroxetine Mi, periplasmatic
   Paroxetine Mi [cytosol] → Paroxetine Mi [periplasm]

875. Paroxetine Mi diffusion extracellular to periplasm
   Paroxetine Mi [extracellular space] ⇌ Paroxetine Mi [periplasm]

876. pitavastatin-glucuronide diffusion extracellular to periplasm
   pitavastatin-glucuronide [extracellular space] ⇌ pitavastatin-glucuronide [periplasm]

877. Glucuronate transport in via proton symport pitavastatin-glucuronide, periplasmatic
   H+ [periplasm] + pitavastatin-glucuronide [periplasm] → H+ [cytosol] + pitavastatin-glucuronide [cytosol]

878. beta-glucuronidase reaction product export pitavastatin, periplasmatic
   pitavastatin [cytosol] → pitavastatin [periplasm]

879. pitavastatin diffusion extracellular to periplasm
   pitavastatin [extracellular space] ⇌ pitavastatin [periplasm]

880. pravastatin glucuronide diffusion extracellular to periplasm
   pravastatin glucuronide [extracellular space] ⇌ pravastatin glucuronide [periplasm]

881. Glucuronate transport in via proton symport pravastatin glucuronide, periplasmatic
   H+ [periplasm] + pravastatin glucuronide [periplasm] → H+ [cytosol] + pravastatin glucuronide [cytosol]

882. beta-glucuronidase reaction product export pravastatin, periplasmatic
   pravastatin [cytosol] → pravastatin [periplasm]

883. pravastatin diffusion extracellular to periplasm
   pravastatin [extracellular space] ⇌ pravastatin [periplasm]

884. Pyridoxamine diffusion extracellular to periplasm
   Pyridoxamine [extracellular space] ⇌ Pyridoxamine [periplasm]

885. Pyridoxamine transport via ECF transporter, periplasmatic
   ATP [cytosol] + H2O [cytosol] + Pyridoxamine [periplasm] → ADP [cytosol] + H+ [cytosol] + phosphate [cytosol] + Pyridoxamine [cytosol]

886. Pyridoxine diffusion extracellular to periplasm
   Pyridoxine [extracellular space] ⇌ Pyridoxine [periplasm]

887. Pyridoxine transport via ECF transporter, periplasmatic
   ATP [cytosol] + H2O [cytosol] + Pyridoxine [periplasm] → ADP [cytosol] + H+ [cytosol] + phosphate [cytosol] + Pyridoxine [cytosol]

888. Pyridoxal diffusion extracellular to periplasm
   Pyridoxal [extracellular space] ⇌ Pyridoxal [periplasm]

889. Pyridoxal transport via ECF transporter, periplasmatic
   ATP [cytosol] + H2O [cytosol] + Pyridoxal [periplasm] → ADP [cytosol] + H+ [cytosol] + phosphate [cytosol] + Pyridoxal [cytosol]

890. Lactam N-Glucuronide Of R406 diffusion extracellular to periplasm
   Lactam N-Glucuronide Of R406 [extracellular space] ⇌ Lactam N-Glucuronide Of R406 [periplasm]

891. Glucuronate transport in via proton symport Lactam N-Glucuronide Of R406, periplasmatic
   H+ [periplasm] + Lactam N-Glucuronide Of R406 [periplasm] → H+ [cytosol] + Lactam N-Glucuronide Of R406 [cytosol]

892. beta-glucuronidase reaction product export R406, periplasmatic
   R406 [cytosol] → R406 [periplasm]

893. R406 diffusion extracellular to periplasm
   R406 [extracellular space] ⇌ R406 [periplasm]

894. Glucuronide R529 diffusion extracellular to periplasm
   Glucuronide R529 [extracellular space] ⇌ Glucuronide R529 [periplasm]

895. Glucuronate transport in via proton symport Glucuronide R529, periplasmatic
   H+ [periplasm] + Glucuronide R529 [periplasm] → H+ [cytosol] + Glucuronide R529 [cytosol]

896. beta-glucuronidase reaction product export R529, periplasmatic
   R529 [cytosol] → R529 [periplasm]

897. R529 diffusion extracellular to periplasm
   R529 [extracellular space] ⇌ R529 [periplasm]

898. R788 (Fostamatinib) diffusion extracellular to periplasm
   R788 (Fostamatinib) [extracellular space] ⇌ R788 (Fostamatinib) [periplasm]

899. regorafenib-N-?î?Ö-glucuronide diffusion extracellular to periplasm
   regorafenib-N-ß-glucuronide [extracellular space] ⇌ regorafenib-N-ß-glucuronide [periplasm]

900. Glucuronate transport in via proton symport regorafenib-glucuronide, periplasmatic
   H+ [periplasm] + regorafenib-N-ß-glucuronide [periplasm] → H+ [cytosol] + regorafenib-N-ß-glucuronide [cytosol]

901. beta-glucuronidase reaction product export regorafenib, periplasmatic
   Regorafenib [cytosol] → Regorafenib [periplasm]

902. Regorafenib diffusion extracellular to periplasm
   Regorafenib [extracellular space] ⇌ Regorafenib [periplasm]

903. Repaglinide Acyl-Beta-D-Glucuronide diffusion extracellular to periplasm
   Repaglinide Acyl-Beta-D-Glucuronide [extracellular space] ⇌ Repaglinide Acyl-Beta-D-Glucuronide [periplasm]

904. Glucuronate transport in via proton symport Repaglinide Acyl-Beta-D-Glucuronide, periplasmatic
   H+ [periplasm] + Repaglinide Acyl-Beta-D-Glucuronide [periplasm] → H+ [cytosol] + Repaglinide Acyl-Beta-D-Glucuronide [cytosol]

905. beta-glucuronidase reaction product export Repaglinide, periplasmatic
   Repaglinide [cytosol] → Repaglinide [periplasm]

906. Repaglinide diffusion extracellular to periplasm
   Repaglinide [extracellular space] ⇌ Repaglinide [periplasm]

907. Riboflavin diffusion extracellular to periplasm
   Riboflavin [extracellular space] ⇌ Riboflavin [periplasm]

908. riboflavin transport in via proton symport reversible, periplasmatic
   H+ [periplasm] + Riboflavin [periplasm] ⇌ H+ [cytosol] + Riboflavin [cytosol]

909. D-ribose diffusion extracellular to periplasm
   D-ribose [extracellular space] ⇌ D-ribose [periplasm]

910. D-ribose transport via ABC system, periplasmatic, EC 3.6.3.17
   ATP [cytosol] + H2O [cytosol] + D-ribose [periplasm] → ADP [cytosol] + H+ [cytosol] + phosphate [cytosol] + D-ribose [cytosol]

911. D-ribose transport out via ABC system, periplasmatic
   ATP [cytosol] + H2O [cytosol] + D-ribose [cytosol] → ADP [cytosol] + H+ [cytosol] + phosphate [cytosol] + D-ribose [periplasm]

912. L-Rhamnose diffusion extracellular to periplasm
   L-Rhamnose [extracellular space] ⇌ L-Rhamnose [periplasm]

913. L-rhamnose transport via proton symport, periplasmatic
   H+ [periplasm] + L-Rhamnose [periplasm] ⇌ H+ [cytosol] + L-Rhamnose [cytosol]

914. SKF 104557 Carbamyl Glucuronide diffusion extracellular to periplasm
   SKF 104557 Carbamyl Glucuronide [extracellular space] ⇌ SKF 104557 Carbamyl Glucuronide [periplasm]

915. Glucuronate transport in via proton symport SKF 104557 Carbamyl Glucuronide, periplasmatic
   H+ [periplasm] + SKF 104557 Carbamyl Glucuronide [periplasm] → H+ [cytosol] + SKF 104557 Carbamyl Glucuronide [cytosol]

916. beta-glucuronidase reaction product export SKF 104557  (N-Despropyl Ropinirole), periplasmatic
   SKF 104557 (N-Despropyl Ropinirole) [cytosol] → SKF 104557 (N-Despropyl Ropinirole) [periplasm]

917. SKF 104557  (N-Despropyl Ropinirole) diffusion extracellular to periplasm
   SKF 104557 (N-Despropyl Ropinirole) [extracellular space] ⇌ SKF 104557 (N-Despropyl Ropinirole) [periplasm]

918. SKF 96990 Glucuronide diffusion extracellular to periplasm
   SKF 96990 Glucuronide [extracellular space] ⇌ SKF 96990 Glucuronide [periplasm]

Subsystem: Transport, periplasmatic